Organism: Rattus norvegicus
Category: Metabolite Pathway / Metabolic
Propagated by homology from SMP0016919

## Summary
A triglyceride (TG, triacylglycerol, TAG, or triacylglyceride) is an ester derived from glycerol and three fatty acids. Triglycerides are the main constituents of body fat in humans and other animals, as well as vegetable fat. They are also present in the blood to enable the bidirectional transference of adipose fat and blood glucose from the liver, and are a major component of human skin oils. (Wikipedia) De novo biosynthesis of triglycerides is also known as the phosphatidic acid pathway, and it is mainly associated with the liver and adipose tissue. All membrane-localized enzymes are coloured dark green in the image. First, dihydroxyacetone phosphate (or glycerone phosphate) from glycolysis is used by the cytosolic enzyme glycerol-3-phosphate dehydrogenase [NAD(+)] to synthesize sn-glycerol 3-phosphate. Second, the mitochondrial outer membrane enzyme glycerol-3-phosphate acyltransferase esterifies an acyl-group to the sn-1 position of sn-glycerol 3-phosphate to form 1-acyl-sn-glycerol 3-phosphate (lysophosphatidic acid or LPA). The next three steps are localized to the endoplasmic reticulum membrane. The enzyme 1-acyl-sn-glycerol-3-phosphate acyltransferase converts LPA into phosphatidic acid (1,2-diacyl-sn-glycerol 3-phosphate) by esterifying an acyl-group to the sn-2 position of the glycerol backbone. Next, magnesium-dependent phosphatidate phosphatase catalyzes the conversion of phosphatidic acid into diacylglycerol. Last, the enzyme diacylglycerol O-acyltransferase synthesizes triacylglycerol from diacylglycerol and a fatty acyl-CoA.

## Proteins
Glycerol-3-phosphate dehydrogenase [NAD(+)], cytoplasmic (Gpd1, Q5I0F4)

## Metabolites
Coenzyme A; DG(14:0/22:6(4Z,7Z,10Z,13Z,16Z,19Z)/0:0); Dihydroxyacetone phosphate; Docosahexaenoyl-CoA; Eicosatetraenoyl-CoA; Glycerol 3-phosphate; Hydrogen Ion; LysoPA(14:0/0:0); NAD; NADH; PA(14:0/22:6(4Z,7Z,10Z,13Z,16Z,19Z)); Phosphate; Tetradecanoyl-CoA ; TG(14:0/22:6(4Z,7Z,10Z,13Z,16Z,19Z)/20:4(8Z,11Z,14Z,17Z)); Water

## Reactions among these elements
1. Dihydroxyacetone phosphate + NADH => Glycerol 3-phosphate + NAD; enzyme: Glycerol-3-phosphate dehydrogenase [NAD(+)], cytoplasmic
2. Tetradecanoyl-CoA  + Glycerol 3-phosphate => Coenzyme A + LysoPA(14:0/0:0); enzyme: Glycerol-3-phosphate acyltransferase (Gpat2), glycerol-3-phosphate acyltransferase
3. LysoPA(14:0/0:0) + Docosahexaenoyl-CoA => Coenzyme A + PA(14:0/22:6(4Z,7Z,10Z,13Z,16Z,19Z)); enzyme: 1-Acyl-sn-glycerol-3-phosphate acyltransferase
4. PA(14:0/22:6(4Z,7Z,10Z,13Z,16Z,19Z)) + Water => DG(14:0/22:6(4Z,7Z,10Z,13Z,16Z,19Z)/0:0) + Phosphate; enzyme: Phosphatidate phosphatase
5. DG(14:0/22:6(4Z,7Z,10Z,13Z,16Z,19Z)/0:0) + Eicosatetraenoyl-CoA => TG(14:0/22:6(4Z,7Z,10Z,13Z,16Z,19Z)/20:4(8Z,11Z,14Z,17Z)) + Coenzyme A; enzyme: Diacylglycerol O-acyltransferase

## References
PMID 15057822, PMID 22673903

Pathway: De Novo Triacylglycerol Biosynthesis TG(14:0/22:6(4Z,7Z,10Z,13Z,16Z,19Z)/20:4(8Z,11Z,14Z,17Z)) (SMP0167707, PW169376)